Pathway: Biosynthesis of secondary metabolites - Castellaniella defragrans (part 2 of 3)
KEGG pathway cdn01110
Organism: Castellaniella defragrans (Prokaryotes > Bacteria > Betaproteobacteria > Castellaniella)
The steps and any description are KEGG's general ones. This genome's genes are matched to them by orthology.

[Riboflavin biosynthesis, plants and bacteria, GTP => riboflavin/FMN/FAD (module M00125, partly present)]
9. FMN <=> FAD. ATP + FMN <=> Diphosphate + FAD (R00161, EC 2.7.7.2). Catalysed by riboflavin kinase / FMN adenylyltransferase: BN940_11366.

[C5 isoprenoid biosynthesis, non-mevalonate pathway (module M00096, partly present)]
1. D-Glyceraldehyde 3-phosphate + Pyruvate <=> 1-Deoxy-D-xylulose 5-phosphate. Pyruvate + D-Glyceraldehyde 3-phosphate <=> 1-Deoxy-D-xylulose 5-phosphate + CO2 (R05636, EC 2.2.1.7). Catalysed by 1-deoxy-D-xylulose-5-phosphate synthase: BN940_12611.
2. 1-Deoxy-D-xylulose 5-phosphate <=> 2-C-Methyl-D-erythritol 4-phosphate. 2-C-Methyl-D-erythritol 4-phosphate + NADP+ <=> 1-Deoxy-D-xylulose 5-phosphate + NADPH + H+ (R05688, EC 1.1.1.267). Catalysed by 1-deoxy-D-xylulose-5-phosphate reductoisomerase: BN940_09911.
3. 2-C-Methyl-D-erythritol 4-phosphate <=> 4-(Cytidine 5'-diphospho)-2-C-methyl-D-erythritol. 2-C-Methyl-D-erythritol 4-phosphate + CTP <=> 4-(Cytidine 5'-diphospho)-2-C-methyl-D-erythritol + Diphosphate (R05633, EC 2.7.7.60). Catalysed by 2-C-methyl-D-erythritol 4-phosphate cytidylyltransferase: BN940_05181.
4. 4-(Cytidine 5'-diphospho)-2-C-methyl-D-erythritol <=> 2-Phospho-4-(cytidine 5'-diphospho)-2-C-methyl-D-erythritol. 4-(Cytidine 5'-diphospho)-2-C-methyl-D-erythritol + ATP <=> 2-Phospho-4-(cytidine 5'-diphospho)-2-C-methyl-D-erythritol + ADP (R05634, EC 2.7.1.148). Catalysed by 4-diphosphocytidyl-2-C-methyl-D-erythritol kinase: BN940_16321.
5. 2-Phospho-4-(cytidine 5'-diphospho)-2-C-methyl-D-erythritol <=> 2-C-Methyl-D-erythritol 2,4-cyclodiphosphate. 2-Phospho-4-(cytidine 5'-diphospho)-2-C-methyl-D-erythritol <=> 2-C-Methyl-D-erythritol 2,4-cyclodiphosphate + CMP (R05637, EC 4.6.1.12). Catalysed by 2-C-methyl-D-erythritol 2,4-cyclodiphosphate synthase: BN940_05186.
6. 2-C-Methyl-D-erythritol 2,4-cyclodiphosphate <=> 1-Hydroxy-2-methyl-2-butenyl 4-diphosphate. 2-C-Methyl-D-erythritol 2,4-cyclodiphosphate + 2 Reduced ferredoxin <=> 1-Hydroxy-2-methyl-2-butenyl 4-diphosphate + H2O + 2 Oxidized ferredoxin (R08689, EC 1.17.7.1). Catalysed by (E)-4-hydroxy-3-methylbut-2-enyl-diphosphate synthase: BN940_08356. Alternatively: 1-Hydroxy-2-methyl-2-butenyl 4-diphosphate + H2O + Oxidized flavodoxin <=> 2-C-Methyl-D-erythritol 2,4-cyclodiphosphate + Reduced flavodoxin (R10859, EC 1.17.7.3). Catalysed by (E)-4-hydroxy-3-methylbut-2-enyl-diphosphate synthase: BN940_08356.
7. 1-Hydroxy-2-methyl-2-butenyl 4-diphosphate <=> Isopentenyl diphosphate. 1-Hydroxy-2-methyl-2-butenyl 4-diphosphate + 2 Reduced ferredoxin + 2 H+ <=> Isopentenyl diphosphate + 2 Oxidized ferredoxin + H2O (R05884, EC 1.17.7.4). Catalysed by 4-hydroxy-3-methylbut-2-en-1-yl diphosphate reductase: BN940_05831.
8. Isopentenyl diphosphate <=> Dimethylallyl diphosphate. Reaction R01123. No gene is listed for this step.

[Lysine biosynthesis, DAP aminotransferase pathway, aspartate => lysine (module M00527, partly present)]
1. L-Aspartate <=> 4-Phospho-L-aspartate. Reaction R00480 (BN940_04891), as in step 1 of module M00018.
2. 4-Phospho-L-aspartate <=> L-Aspartate 4-semialdehyde. Reaction R02291 (BN940_09706), as in step 2 of module M00018.
3. L-Aspartate 4-semialdehyde <=> (2S,4S)-4-Hydroxy-2,3,4,5-tetrahydrodipicolinate. L-Aspartate 4-semialdehyde + Pyruvate <=> (2S,4S)-4-Hydroxy-2,3,4,5-tetrahydrodipicolinate + H2O (R10147, EC 4.3.3.7). Catalysed by 4-hydroxy-tetrahydrodipicolinate synthase: BN940_04666, BN940_07961, BN940_17226.
4. (2S,4S)-4-Hydroxy-2,3,4,5-tetrahydrodipicolinate <=> 2,3,4,5-Tetrahydrodipicolinate. 2,3,4,5-Tetrahydrodipicolinate + NAD+ + H2O <=> (2S,4S)-4-Hydroxy-2,3,4,5-tetrahydrodipicolinate + NADH + H+ (R04198, EC 1.17.1.8). Catalysed by 4-hydroxy-tetrahydrodipicolinate reductase: BN940_06596. Alternatively: 2,3,4,5-Tetrahydrodipicolinate + NADP+ + H2O <=> (2S,4S)-4-Hydroxy-2,3,4,5-tetrahydrodipicolinate + NADPH + H+ (R04199, EC 1.17.1.8). Catalysed by 4-hydroxy-tetrahydrodipicolinate reductase: BN940_06596.
5. 2,3,4,5-Tetrahydrodipicolinate <=> LL-2,6-Diaminoheptanedioate. Reaction R07613. No gene is listed for this step.
6. LL-2,6-Diaminoheptanedioate <=> meso-2,6-Diaminoheptanedioate (R02735, EC 5.1.1.7). Catalysed by diaminopimelate epimerase: BN940_02286.
7. meso-2,6-Diaminoheptanedioate <=> L-Lysine. Reaction R00451. No gene is listed for this step.

[Trehalose biosynthesis, D-glucose-1P => trehalose (module M00565, partly present)]
1. D-Glucose 1-phosphate <=> ADP-glucose. Reaction R00948. No gene is listed for this step.
2. ADP-glucose <=> Amylose. ADP-glucose + Amylose <=> ADP + Amylose (R02421, EC 2.4.1.21). Catalysed by starch synthase: BN940_13466.
3. Amylose <=> Starch (R02110, EC 2.4.1.18). Catalysed by 1,4-alpha-glucan branching enzyme: BN940_11231.
4. Starch <=> Maltodextrin. Starch + n H2O <=> (n+1) Maltodextrin (R11261, EC 3.2.1.68). Catalysed by isoamylase: BN940_11226.
5. Maltodextrin <=> 1-alpha-D-[(1->4)-alpha-D-Glucosyl](n-1)-alpha-D-glucopyranoside (R01824, EC 5.4.99.15). Catalysed by (1->4)-alpha-D-glucan 1-alpha-D-glucosylmutase: BN940_13541.
6. 1-alpha-D-[(1->4)-alpha-D-Glucosyl](n-1)-alpha-D-glucopyranoside <=> alpha,alpha-Trehalose. 1-alpha-D-[(1->4)-alpha-D-Glucosyl](n-1)-alpha-D-glucopyranoside + H2O <=> alpha,alpha-Trehalose + Maltodextrin (R11256, EC 3.2.1.141). Catalysed by maltooligosyltrehalose trehalohydrolase: BN940_13536.

[Ornithine-ammonia cycle (module M00978, partly present)]
1. Ammonia <=> L-Glutamine. Reaction R00253. No gene is listed for this step.
2. L-Glutamine <=> Carbamoyl phosphate. 2 ATP + L-Glutamine + HCO3- + H2O <=> 2 ADP + Orthophosphate + L-Glutamate + Carbamoyl phosphate (R00575, EC 6.3.5.5). Catalysed by carbamoyl-phosphate synthase large subunit: BN940_04416; carbamoyl-phosphate synthase small subunit: BN940_04411.
3. Carbamoyl phosphate <=> L-Citrulline. Carbamoyl phosphate + L-Ornithine <=> Orthophosphate + L-Citrulline (R01398, EC 2.1.3.3). Catalysed by ornithine carbamoyltransferase: BN940_11536.
4. L-Citrulline <=> N-(L-Arginino)succinate. ATP + L-Citrulline + L-Aspartate <=> AMP + Diphosphate + N-(L-Arginino)succinate (R01954, EC 6.3.4.5). Catalysed by argininosuccinate synthase: BN940_11556.
5. N-(L-Arginino)succinate <=> L-Arginine. N-(L-Arginino)succinate <=> Fumarate + L-Arginine (R01086, EC 4.3.2.1). Catalysed by argininosuccinate lyase: BN940_08786.
6. L-Arginine <=> CO2 + Ammonia. Reaction R13308. No gene is listed for this step.

[C10-C20 isoprenoid biosynthesis, bacteria (module M00364, partly present)]
1. Dimethylallyl diphosphate + Isopentenyl diphosphate <=> Geranyl diphosphate. Dimethylallyl diphosphate + Isopentenyl diphosphate <=> Diphosphate + Geranyl diphosphate (R01658, EC 2.5.1.1). Catalysed by farnesyl diphosphate synthase: BN940_12616.
2. Geranyl diphosphate + Isopentenyl diphosphate <=> trans,trans-Farnesyl diphosphate. Geranyl diphosphate + Isopentenyl diphosphate <=> Diphosphate + trans,trans-Farnesyl diphosphate (R02003, EC 2.5.1.10). Catalysed by farnesyl diphosphate synthase: BN940_12616.
3. trans,trans-Farnesyl diphosphate + Isopentenyl diphosphate <=> Geranylgeranyl diphosphate. Reaction R02061. No gene is listed for this step.

[Further reactions]
- 3-Oxo-OPC8-CoA <=> OPC6-CoA. OPC6-CoA + Acetyl-CoA <=> CoA + 3-Oxo-OPC8-CoA (R07891, EC 2.3.1.16). Catalysed by acetyl-CoA acyltransferase: BN940_00191.
- 3-Oxo-OPC6-CoA <=> OPC4-CoA. OPC4-CoA + Acetyl-CoA <=> CoA + 3-Oxo-OPC6-CoA (R07895, EC 2.3.1.16). Catalysed by acetyl-CoA acyltransferase: BN940_00191.
- 3-Oxo-OPC4-CoA <=> (+)-7-Isojasmonic acid CoA. (+)-7-Isojasmonic acid CoA + Acetyl-CoA <=> CoA + 3-Oxo-OPC4-CoA (R07899, EC 2.3.1.16). Catalysed by acetyl-CoA acyltransferase: BN940_00191.
- Geranylgeranyl diphosphate <=> Prephytoene diphosphate. 2 Geranylgeranyl diphosphate <=> Diphosphate + Prephytoene diphosphate (R02065, EC 2.5.1.32). Catalysed by 15-cis-phytoene synthase: BN940_12461.
- Prephytoene diphosphate <=> 15-cis-Phytoene. Prephytoene diphosphate <=> Diphosphate + 15-cis-Phytoene (R04218, EC 2.5.1.32). Catalysed by 15-cis-phytoene synthase: BN940_12461.
- Acetyl-CoA <=> Acetoacetyl-CoA. 2 Acetyl-CoA <=> CoA + Acetoacetyl-CoA (R00238, EC 2.3.1.16, 2.3.1.9). Catalysed by acetyl-CoA C-acetyltransferase: BN940_00541, BN940_01506, BN940_08896, BN940_14231, BN940_14271; acetyl-CoA acyltransferase: BN940_00191.
- trans-Anhydromevalonate 5-phosphate <=> Isopentenyl phosphate. trans-Anhydromevalonate 5-phosphate <=> Isopentenyl phosphate + CO2 (R12895, EC 4.1.1.126). Catalysed by flavin prenyltransferase: BN940_03026.
- Chorismate <=> Isochorismate (R01717, EC 5.4.4.2). Catalysed by isochorismate synthase: BN940_00301.
- 2-Phosphoglycolate <=> Glycolate. 2-Phosphoglycolate + H2O <=> Glycolate + Orthophosphate (R01334, EC 3.1.3.18). Catalysed by phosphoglycolate phosphatase: BN940_05366, BN940_17301.
- Glycolate + Oxygen <=> Glyoxylate + Hydrogen peroxide (R00475, EC 1.1.3.15). Catalysed by glycolate dehydrogenase FAD-linked subunit: BN940_07456; glycolate dehydrogenase FAD-binding subunit: BN940_07461; glycolate dehydrogenase iron-sulfur subunit: BN940_07466.
- Hydrogen peroxide <=> Oxygen. 2 Hydrogen peroxide <=> Oxygen + 2 H2O (R00009, EC 1.11.1.6). Catalysed by catalase: BN940_16846.
- Glyoxylate + L-Glutamate <=> 2-Oxoglutarate + Glycine. Glycine + 2-Oxoglutarate <=> Glyoxylate + L-Glutamate (R00372, EC 2.6.1.-). Catalysed by 2-aminoadipate transaminase: BN940_01961.
- Glycine <=> L-Serine. 5,10-Methylenetetrahydrofolate + Glycine + H2O <=> Tetrahydrofolate + L-Serine (R00945, EC 2.1.2.1). Catalysed by glycine hydroxymethyltransferase: BN940_07831, BN940_17616.
- Hydroxypyruvate <=> D-Glycerate. D-Glycerate + NAD+ <=> Hydroxypyruvate + NADH + H+ (R01388, EC 1.1.1.29, 1.1.1.81). Catalysed by glycerate dehydrogenase: BN940_10336; glyoxylate/hydroxypyruvate reductase: BN940_07521.
- Hydroxypyruvate <=> D-Glycerate. D-Glycerate + NADP+ <=> Hydroxypyruvate + NADPH + H+ (R01392, EC 1.1.1.79, 1.1.1.81). Catalysed by glyoxylate/hydroxypyruvate reductase: BN940_07521.
- Glycine <=> Ammonia. Glycine + Tetrahydrofolate + NAD+ <=> 5,10-Methylenetetrahydrofolate + Ammonia + CO2 + NADH + H+ (R01221, EC 1.4.1.27). Catalysed by glycine cleavage system P protein (glycine dehydrogenase): BN940_15196; dihydrolipoyl dehydrogenase: BN940_06751, BN940_09801, BN940_09846, BN940_11031, BN940_13091; glycine cleavage system T protein (aminomethyltransferase): BN940_15206; glycine cleavage system H protein: BN940_15201.
- Demethylmenaquinol <=> Menaquinol. Demethylmenaquinol + S-Adenosyl-L-methionine <=> Menaquinol + S-Adenosyl-L-homocysteine (R09736, EC 2.1.1.163). Catalysed by demethylmenaquinone methyltransferase / 2-methoxy-6-polyprenyl-1,4-benzoquinol methylase: BN940_03456.
- D-Fructose 6-phosphate <=> D-Mannose 6-phosphate. D-Mannose 6-phosphate <=> D-Fructose 6-phosphate (R00772, EC 5.3.1.8). Catalysed by mannose-1-phosphate guanylyltransferase / mannose-6-phosphate isomerase: BN940_09466.
- D-Mannose 6-phosphate <=> D-Mannose 1-phosphate (R01818, EC 5.4.2.8). Catalysed by phosphomannomutase / phosphoglucomutase: BN940_16351.
- D-Mannose 1-phosphate <=> GDP-mannose. GTP + D-Mannose 1-phosphate <=> Diphosphate + GDP-mannose (R00885, EC 2.7.7.13). Catalysed by mannose-1-phosphate guanylyltransferase / mannose-6-phosphate isomerase: BN940_09466.
- Anthranilate <=> Anthraniloyl-CoA. ATP + Anthranilate + CoA <=> AMP + Diphosphate + Anthraniloyl-CoA (R00982, EC 6.2.1.32). Catalysed by 2-aminobenzoate-CoA ligase: BN940_15501.
- Anthraniloyl-CoA <=> 2-Methylquinolin-4-ol. Anthraniloyl-CoA + 2 Malonyl-CoA <=> 2-Methylquinolin-4-ol + 3 CO2 + 3 CoA (R12049, EC 2.3.1.-). Catalysed by acyl carrier protein: BN940_05421.
- Indoleglycerol phosphate <=> Indole. Indoleglycerol phosphate <=> Indole + D-Glyceraldehyde 3-phosphate (R02340, EC 4.2.1.20). Catalysed by tryptophan synthase alpha chain: BN940_05341; tryptophan synthase beta chain: BN940_05336, BN940_12251.
- L-Methionine <=> S-Adenosyl-L-methionine. Orthophosphate + Diphosphate + S-Adenosyl-L-methionine <=> ATP + L-Methionine + H2O (R00177, EC 2.5.1.6). Catalysed by S-adenosylmethionine synthetase: BN940_02311.
- L-Serine <=> O-Acetyl-L-serine. L-Serine + Acetyl-CoA <=> O-Acetyl-L-serine + CoA (R00586, EC 2.3.1.30). Catalysed by serine O-acetyltransferase: BN940_04836.
- Prephenate <=> L-Arogenate. Oxaloacetate + L-Arogenate <=> L-Aspartate + Prephenate (R01731, EC 2.6.1.57). Catalysed by aromatic-amino-acid transaminase: BN940_11181.
- L-Arogenate <=> L-Phenylalanine. L-Arogenate <=> L-Phenylalanine + H2O + CO2 (R00691, EC 4.2.1.51). Catalysed by chorismate mutase / prephenate dehydratase: BN940_07161.
- L-Glutamate + L-Cysteine => gamma-L-Glutamyl-L-cysteine. ATP + L-Glutamate + L-Cysteine <=> ADP + Orthophosphate + gamma-L-Glutamyl-L-cysteine (R00894, EC 6.3.2.2). Catalysed by glutamate---cysteine ligase: BN940_18031.
- trans,trans-Farnesyl diphosphate <=> di-trans,poly-cis-Undecaprenyl diphosphate. trans,trans-Farnesyl diphosphate + 8 Isopentenyl diphosphate <=> di-trans,poly-cis-Undecaprenyl diphosphate + 8 Diphosphate (R06447, EC 2.5.1.31). Catalysed by undecaprenyl diphosphate synthase: BN940_09901.
- trans,trans-Farnesyl diphosphate <=> all-trans-Octaprenyl diphosphate. trans,trans-Farnesyl diphosphate + 5 Isopentenyl diphosphate <=> all-trans-Octaprenyl diphosphate + 5 Diphosphate (R09248, EC 2.5.1.90). Catalysed by octaprenyl-diphosphate synthase: BN940_03641.
- S-Farnesyl protein <=> Protein C-terminal S-farnesyl-L-cysteine. S-Farnesyl protein + H2O <=> Protein C-terminal S-farnesyl-L-cysteine + Peptide (R09845, EC 3.4.24.84). Catalysed by STE24 endopeptidase: BN940_07291.
- Acyl-carrier protein + Malonyl-CoA <=> Malonyl-[acyl-carrier protein]. Malonyl-CoA + Acyl-carrier protein <=> CoA + Malonyl-[acyl-carrier protein] (R01626, EC 2.3.1.39). Catalysed by [acyl-carrier-protein] S-malonyltransferase: BN940_05411.
- Acetyl-CoA <=> Malonyl-CoA. ATP + Acetyl-CoA + HCO3- <=> ADP + Orthophosphate + Malonyl-CoA (R00742, EC 6.4.1.2). Catalysed by acetyl-CoA carboxylase, biotin carboxylase subunit: BN940_17746; acetyl-CoA carboxylase carboxyl transferase subunit alpha: BN940_04881; acetyl-CoA carboxylase carboxyl transferase subunit beta: BN940_05346; acetyl-CoA carboxylase biotin carboxyl carrier protein: BN940_17751.
- Acetaldehyde <=> Acetate. Acetaldehyde + NAD+ + H2O <=> Acetate + NADH + H+ (R00710, EC 1.2.1.3). Catalysed by aldehyde dehydrogenase (NAD+): BN940_01341; alcohol / (R,R)-butanediol / aldehyde dehydrogenase: BN940_10616.
- Acetate <=> Acetyl-CoA. ATP + Acetate + CoA <=> AMP + Diphosphate + Acetyl-CoA (R00235, EC 6.2.1.1). Catalysed by acetyl-CoA synthetase: BN940_04501, BN940_05571.
- Propanoyl-CoA + Acetyl-CoA <=> 2-Methylacetoacetyl-CoA. Propanoyl-CoA + Acetyl-CoA <=> CoA + 2-Methylacetoacetyl-CoA (R00927, EC 2.3.1.16). Catalysed by acetyl-CoA acyltransferase: BN940_00191.
- Acetaldehyde <=> Acetate. Acetaldehyde + NADP+ + H2O <=> Acetate + NADPH + H+ (R00711, EC 1.2.1.-). Catalysed by aldehyde dehydrogenase: BN940_08441.
- Malonyl-CoA <=> Dodecanoyl-[acyl-carrier protein]. Malonyl-CoA + Acetyl-CoA <=> Dodecanoyl-[acyl-carrier protein] (R11671). Catalysed by 3-oxoacyl-[acyl-carrier protein] reductase: BN940_01336, BN940_01441, BN940_05416, BN940_06701, BN940_06761, BN940_15416; enoyl-[acyl-carrier protein] reductase I: BN940_17576; [acyl-carrier-protein] S-malonyltransferase: BN940_05411.
- 4-Hydroxybenzoyl-CoA <=> 4-Hydroxybenzoate. 4-Hydroxybenzoyl-CoA + H2O <=> 4-Hydroxybenzoate + CoA (R01301, EC 3.1.2.23). Catalysed by 4-hydroxybenzoyl-CoA thioesterase: BN940_15386.
- Phosphoenolpyruvate + Glycerone <=> Pyruvate + Glycerone phosphate (R01012, EC 2.7.1.121). Catalysed by phosphoenolpyruvate---glycerone phosphotransferase subunit DhaK: BN940_14866.
- Pyruvate <=> Phosphoenolpyruvate. ATP + Pyruvate + H2O <=> AMP + Phosphoenolpyruvate + Orthophosphate (R00199, EC 2.7.9.2). Catalysed by pyruvate, water dikinase: BN940_09966.
- Pyruvate <=> Phosphoenolpyruvate. ATP + Pyruvate <=> ADP + Phosphoenolpyruvate (R00200, EC 2.7.1.40). Catalysed by pyruvate kinase: BN940_01071, BN940_12231.
- Pyruvate <=> Acetyl-CoA. Pyruvate + CoA + NAD+ <=> Acetyl-CoA + CO2 + NADH + H+ (R00209, EC 1.2.1.104). Catalysed by pyruvate dehydrogenase E1 component: BN940_09831; dihydrolipoyl dehydrogenase: BN940_06751, BN940_09801, BN940_09846, BN940_11031, BN940_13091; pyruvate dehydrogenase E2 component (dihydrolipoyllysine-residue acetyltransferase): BN940_06746, BN940_09176, BN940_09841.
- 4-Coumarate <=> 4-Hydroxystyrene. 4-Coumarate <=> 4-Hydroxystyrene + CO2 (R02952, EC 4.1.1.102). Catalysed by flavin prenyltransferase: BN940_03026.
- Feruloyl-CoA <=> 4-Hydroxy-3-methoxyphenyl-beta-hydroxypropanoyl-CoA. Feruloyl-CoA + H2O <=> 4-Hydroxy-3-methoxyphenyl-beta-hydroxypropanoyl-CoA (R05772, EC 4.1.2.61). Catalysed by feruloyl-CoA hydratase/lyase: BN940_18131.
- 4-Hydroxy-3-methoxyphenyl-beta-hydroxypropanoyl-CoA <=> 4-Hydroxy-3-methoxy-benzaldehyde. 4-Hydroxy-3-methoxyphenyl-beta-hydroxypropanoyl-CoA <=> 4-Hydroxy-3-methoxy-benzaldehyde + Acetyl-CoA (R05773, EC 4.1.2.61). Catalysed by feruloyl-CoA hydratase/lyase: BN940_18131.
- (S)-4-Hydroxymandelate <=> 4-Hydroxyphenylglyoxylate. (S)-4-Hydroxymandelate + Oxygen <=> 4-Hydroxyphenylglyoxylate + Hydrogen peroxide (R06633, EC 1.1.3.46). Catalysed by 4-hydroxymandelate oxidase: BN940_05041.
- L-Tyrosine <=> 3-(4-Hydroxyphenyl)pyruvate. L-Tyrosine + 2-Oxoglutarate <=> 3-(4-Hydroxyphenyl)pyruvate + L-Glutamate (R00734, EC 2.6.1.57, 2.6.1.9). Catalysed by histidinol-phosphate aminotransferase: BN940_07166, BN940_08381; aromatic-amino-acid transaminase: BN940_11181.
- Dimethylallyl diphosphate <=> tRNA containing 6-isopentenyladenosine. Dimethylallyl diphosphate + tRNA adenine <=> Diphosphate + tRNA containing 6-isopentenyladenosine (R01122, EC 2.5.1.75). Catalysed by tRNA dimethylallyltransferase: BN940_15121.
- Dimethylallyl diphosphate <=> 1-Hydroxy-2-methyl-2-butenyl 4-diphosphate. Dimethylallyl diphosphate + 2 Oxidized ferredoxin + H2O <=> 1-Hydroxy-2-methyl-2-butenyl 4-diphosphate + 2 Reduced ferredoxin + 2 H+ (R08210, EC 1.17.7.4). Catalysed by 4-hydroxy-3-methylbut-2-en-1-yl diphosphate reductase: BN940_05831.
- Menaquinone <=> Menaquinol. Menaquinone + H+ + NADH <=> Menaquinol + NAD+ (R02964, EC 1.6.5.2). Catalysed by NAD(P)H dehydrogenase (quinone): BN940_06956; NAD(P)H dehydrogenase (quinone): BN940_08046.
- Isochorismate <=> (2S,3S)-2,3-Dihydro-2,3-dihydroxybenzoate. Isochorismate + H2O <=> (2S,3S)-2,3-Dihydro-2,3-dihydroxybenzoate + Pyruvate (R03037, EC 3.3.2.1). Catalysed by bifunctional isochorismate lyase / aryl carrier protein: BN940_00306.
- 2,3-Dihydroxybenzoate <=> Enterochelin. 6 ATP + 3 2,3-Dihydroxybenzoate + 3 L-Serine <=> Enterochelin + 6 AMP + 6 Diphosphate (R07644, EC 6.3.2.14). Catalysed by bifunctional isochorismate lyase / aryl carrier protein: BN940_00306; 2,3-dihydroxybenzoate---[aryl-carrier protein] ligase: BN940_00281, BN940_03671; L-serine---[L-seryl-carrier protein] ligase: BN940_00291.
- Phylloquinol <=> Phylloquinone. Phylloquinone + NADH + H+ <=> Phylloquinol + NAD+ (R03816, EC 1.6.5.2). Catalysed by NAD(P)H dehydrogenase (quinone): BN940_06956; NAD(P)H dehydrogenase (quinone): BN940_08046.
- 2-Oxoglutarate <=> Succinyl-CoA. 2-Oxoglutarate + CoA + NAD+ <=> Succinyl-CoA + CO2 + NADH + H+ (R08549, EC 1.2.1.105). Catalysed by 2-oxoglutarate dehydrogenase E1 component: BN940_13101; dihydrolipoyl dehydrogenase: BN940_06751, BN940_09801, BN940_09846, BN940_11031, BN940_13091; 2-oxoglutarate dehydrogenase E2 component (dihydrolipoamide succinyltransferase): BN940_13096.
- L-Glutamate <=> 2-Oxoglutarate. 2 L-Glutamate + NADP+ <=> L-Glutamine + 2-Oxoglutarate + NADPH + H+ (R00114, EC 1.4.1.13). Catalysed by glutamate synthase (NADPH) large chain: BN940_00311; glutamate synthase (NADPH) small chain: BN940_00316.
- L-Glutamate <=> L-Glutamyl 5-phosphate. ATP + L-Glutamate <=> ADP + L-Glutamyl 5-phosphate (R00239, EC 2.7.2.11). Catalysed by glutamate 5-kinase: BN940_17856.
- L-Glutamate <=> N-Acetyl-L-glutamate. Acetyl-CoA + L-Glutamate <=> CoA + N-Acetyl-L-glutamate (R00259, EC 2.3.1.1). Catalysed by glutamate N-acetyltransferase / amino-acid N-acetyltransferase: BN940_17831; amino-acid N-acetyltransferase: BN940_12356.
- N-Acetyl-L-glutamate <=> N-Acetyl-L-glutamate 5-phosphate. ATP + N-Acetyl-L-glutamate <=> ADP + N-Acetyl-L-glutamate 5-phosphate (R02649, EC 2.7.2.8). Catalysed by acetylglutamate kinase: BN940_03341.
- L-Glutamate + L-Aspartate 4-semialdehyde <=> 2-Oxoglutarate + L-2,4-Diaminobutanoate (R06977, EC 2.6.1.76). Catalysed by diaminobutyrate-2-oxoglutarate transaminase: BN940_07411.
- Uroporphyrinogen I <=> Coproporphyrinogen I. Uroporphyrinogen I <=> Coproporphyrinogen I + 4 CO2 (R04972, EC 4.1.1.37). Catalysed by uroporphyrinogen decarboxylase: BN940_18081.
- Coproporphyrinogen III <=> Coproporphyrin III. Coproporphyrinogen III + 3 Oxygen <=> Coproporphyrin III + 3 Hydrogen peroxide (R04178, EC 1.3.3.15). Catalysed by protoporphyrinogen/coproporphyrinogen III oxidase: BN940_14051.
- Heme <=> Heme O. Heme + H2O + trans,trans-Farnesyl diphosphate <=> Heme O + Diphosphate (R07411, EC 2.5.1.141). Catalysed by heme o synthase: BN940_02016.
- Heme O <=> Heme A. Heme O + H2O + 2 Acceptor <=> Heme A + 2 Reduced acceptor (R07412, EC 1.17.99.9). Catalysed by heme a synthase: BN940_02021, BN940_02336.
- 3-Phospho-D-glycerate <=> 3-Phospho-D-glyceroyl phosphate. ATP + 3-Phospho-D-glycerate <=> ADP + 3-Phospho-D-glyceroyl phosphate (R01512, EC 2.7.2.3). Catalysed by phosphoglycerate kinase: BN940_15291.
- 3-Phospho-D-glycerate <=> 3-Phosphonooxypyruvate. 3-Phospho-D-glycerate + NAD+ <=> 3-Phosphonooxypyruvate + NADH + H+ (R01513, EC 1.1.1.95). Catalysed by D-3-phosphoglycerate dehydrogenase / 2-oxoglutarate reductase: BN940_15771.
- L-Serine <=> Pyruvate. L-Serine <=> Pyruvate + Ammonia (R00220, EC 4.3.1.17, 4.3.1.19). Catalysed by L-serine dehydratase: BN940_04226; threonine dehydratase: BN940_03441.
- L-Serine <=> O-Phospho-L-serine. O-Phospho-L-serine + H2O <=> L-Serine + Orthophosphate (R00582, EC 3.1.3.3). Catalysed by phosphoserine phosphatase: BN940_05056.
- O-Phospho-L-serine <=> 3-Phosphonooxypyruvate. O-Phospho-L-serine + 2-Oxoglutarate <=> 3-Phosphonooxypyruvate + L-Glutamate (R04173, EC 2.6.1.52). Catalysed by phosphoserine aminotransferase: BN940_07156.
- L-Cystathionine <=> L-Homocysteine. L-Cystathionine + H2O <=> L-Homocysteine + Ammonia + Pyruvate (R01286, EC 4.4.1.13). Catalysed by cysteine-S-conjugate beta-lyase: BN940_01531.
- L-Homocysteine <=> L-Methionine. 5-Methyltetrahydrofolate + L-Homocysteine <=> Tetrahydrofolate + L-Methionine (R00946, EC 2.1.1.13). Catalysed by 5-methyltetrahydrofolate--homocysteine methyltransferase: BN940_03551.
- 2-(2'-Methylthio)ethylmalic acid <=> 3-(2'-Methylthio)ethylmalic acid (R08620, EC 4.2.1.170). Catalysed by 3-isopropylmalate/(R)-2-methylmalate dehydratase large subunit: BN940_09691.
- 2-Oxo-5-methylthiopentanoic acid <=> Homomethionine. 2-Oxo-5-methylthiopentanoic acid + L-Amino acid <=> Homomethionine + 2-Oxo acid (R08622, EC 2.6.1.-). Catalysed by branched-chain amino acid aminotransferase: BN940_14476.
- L-Homocysteine <=> L-Methionine. 5-Methyltetrahydropteroyltri-L-glutamate + L-Homocysteine <=> Tetrahydropteroyltri-L-glutamate + L-Methionine (R04405, EC 2.1.1.14). Catalysed by 5-methyltetrahydropteroyltriglutamate--homocysteine methyltransferase: BN940_09501.
- D-Glycerate <=> 2-Phospho-D-glycerate. D-Glycerate + ATP <=> 2-Phospho-D-glycerate + ADP (R08572, EC 2.7.1.165). Catalysed by glycerate 2-kinase: BN940_01081.
- 2-Phospho-D-glycerate <=> Phosphoenolpyruvate. 2-Phospho-D-glycerate <=> Phosphoenolpyruvate + H2O (R00658, EC 4.2.1.11). Catalysed by enolase 1/2/3: BN940_05711.
- 2-Phospho-D-glycerate <=> 3-Phospho-D-glycerate (R01518, EC 5.4.2.11). Catalysed by 2,3-bisphosphoglycerate-dependent phosphoglycerate mutase: BN940_03321.
- Ammonia <=> L-Glutamine. L-Glutamine + H2O <=> L-Glutamate + Ammonia (R00256, EC 6.3.5.5). Catalysed by carbamoyl-phosphate synthase large subunit: BN940_04416; carbamoyl-phosphate synthase small subunit: BN940_04411.
- L-Proline <=> (S)-1-Pyrroline-5-carboxylate. L-Proline + NAD+ <=> (S)-1-Pyrroline-5-carboxylate + NADH + H+ (R01248, EC 1.5.1.2). Catalysed by pyrroline-5-carboxylate reductase: BN940_10371.
- L-Proline <=> (S)-1-Pyrroline-5-carboxylate. L-Proline + NADP+ <=> (S)-1-Pyrroline-5-carboxylate + NADPH + H+ (R01251, EC 1.5.1.2). Catalysed by pyrroline-5-carboxylate reductase: BN940_10371.
- L-Proline <=> (S)-1-Pyrroline-5-carboxylate. L-Proline + Quinone <=> (S)-1-Pyrroline-5-carboxylate + Hydroquinone (R01253, EC 1.5.5.2). Catalysed by RHH-type transcriptional regulator, proline utilization regulon repressor / proline dehydrogenase / delta 1-pyrroline-5-carboxylate dehydrogenase: BN940_11431.
